One subsystem of AGORA 1.03 Bifidobacterium gallicum DSM 20093, a genome-scale metabolic model of Bifidobacterium gallicum DSM 20093: 8 reactions and 6 genes.

- 2-Amino-3-oxo-4-phosphonooxybutyrate + H+ => 3-Amino-2-oxopropyl phosphate + CO2 in the cytosol. 4-hydroxythreonine-4-phosphate dehydrogenase, no gene assigned.
- D-Erythrose 4-phosphate + H2O + NAD+ <=> 4-Phospho-D-erythronate + 2 H+ + NADH in the cytosol. Erythrose 4-phosphate dehydrogenase (EC 1.2.1.72), encoded by 561180.4.peg.338.
- Glyceraldehyde 3-phosphate + L-glutamine + D-ribulose 5-phosphate(2-) => L-glutamate(1-) + 3 H2O + H+ + phosphate + Pyridoxal 5-phosphate in the cytosol. Pyridoxine biosynthesis glutamine amidotransferase, encoded by 561180.4.peg.1419 and 561180.4.peg.1420.
- L-glutamate(1-) + 2-Oxo-3-hydroxy-4-phosphobutanoate <=> 2-Oxoglutarate + O-Phospho-4-hydroxy-L-threonine in the cytosol. O-Phospho-4-hydroxy-L-threonine:2-oxoglutarate aminotransferase (EC 2.6.1.52), encoded by 561180.4.peg.998.
- H2O + O-Phospho-4-hydroxy-L-threonine => 4-Hydroxy-L-threonine + phosphate in the cytosol. 4-Hydroxy-L-threonine synthase (EC 4.2.3, 4.2.3.1), encoded by 561180.4.peg.643.
- ATP + Pyridoxamine => ADP + H+ + Pyridoxamine 5-phosphate in the cytosol. Pyridoxamine Kinase (EC 2.7.1.35), encoded by 561180.4.peg.44.
- ATP + Pyridoxal => ADP + H+ + Pyridoxal 5-phosphate in the cytosol. Pyridoxal Kinase (EC 2.7.1.35), encoded by 561180.4.peg.44.
- ATP + Pyridoxine => ADP + H+ + Pyridoxine 5-phosphate in the cytosol. Pyridoxine Kinase (EC 2.7.1.35), encoded by 561180.4.peg.44.

Genes: 561180.4.peg.643, 561180.4.peg.338, 561180.4.peg.998, 561180.4.peg.1419, 561180.4.peg.1420, 561180.4.peg.44

Subsystem: Vitamin B6 metabolism